One subsystem of 186192.0 (lanl/friendlyNets), a genome-scale metabolic model of Marinithermus hydrothermalis: 15 reactions and 12 genes.
The model file names no subsystems; reactions are grouped by the subsystem or pathway that their identifiers have in BiGG, VMH, KEGG or MetaCyc, so a group may be only a fragment of its pathway.

1. chorismate:L-glutamine aminotransferase, EC 2.6.1.85
   L-Glutamine + Chorismate <=> L-Glutamate + ADC  (cytosol)
   Genes: AEB11729.1 or AEB11729.1

2. 7,8-dihydropteroate:L-glutamate ligase (ADP-forming), EC 6.3.2.12, 6.3.2.17
   ATP + L-Glutamate + Dihydropteroate => Dihydrofolate + ADP + Phosphate + H+  (cytosol)
   Genes: (AEB11752.1 or AEB11045.1) and (AEB11752.1 or AEB11045.1)

3. Tetrahydrofolate:L-glutamate gamma-ligase (ADP-forming), EC 6.3.2.17
   ATP + L-Glutamate + Tetrahydrofolate => THF-L-glutamate + ADP + Phosphate + H+  (cytosol)
   Genes: AEB11752.1 or AEB11045.1

4. 4-amino-4-deoxychorismate pyruvate-lyase, EC 4.1.3.38
   ADC => Pyruvate + H+ + ABEE  (cytosol)
   Genes: AEB11730.1

5. 2-amino-4-hydroxy-6-hydroxymethyl-7,8-dihydropteridine-diphosphate:4-aminobenzoate 2-amino-4-hydroxydihydropteridine-6-methenyltransferase, EC 2.5.1.15
   ABEE + 2-Amino-4-hydroxy-6-hydroxymethyl-7-8-dihydropteridinediphosphate => PPi + H+ + Dihydropteroate  (cytosol)
   Genes: AEB11047.1 or AEB11049.1

6. 2-amino-4-hydroxy-6-hydroxymethyl-7,8-dihydropteridine:4-aminobenzoate 2-amino-4-hydroxydihydropteridine-6-methenyltransferase, EC 2.5.1.15
   ABEE + 6-hydroxymethyl dihydropterin <=> H2O + Dihydropteroate  (cytosol)
   Genes: AEB11047.1 or AEB11049.1

7. GTP 8,9-hydrolase, EC 3.5.4.16
   H2O + GTP => Formamidopyrimidine nucleoside triphosphate  (cytosol)
   Genes: AEB11480.1

8. formamidopyrimidine nucleoside triphosphate amidohydrolase, EC 3.5.4.16
   Formamidopyrimidine nucleoside triphosphate + H2O <=> 2,5-Diaminopyrimidine nucleoside triphosphate + Formate + H+  (cytosol)
   Genes: AEB11480.1

9. 2,5-Diaminopyrimidine nucleoside triphosphate mutase, EC 3.5.4.16
   2,5-Diaminopyrimidine nucleoside triphosphate <=> 2,5-Diamino-6-(5'-triphosphoryl-3',4'-trihydroxy-2'-oxopentyl)- amino-4-oxopyrimidine  (cytosol)
   Genes: AEB11229.1 or AEB11480.1

10. 2-Amino-4-hydroxy-6-(erythro-1,2,3-trihydroxypropyl) dihydropteridine triphosphate hydrolase, EC 3.5.4.16
   2,5-Diamino-6-(5'-triphosphoryl-3',4'-trihydroxy-2'-oxopentyl)- amino-4-oxopyrimidine => H2O + 7,8-Dihydroneopterin 3'-triphosphate  (cytosol)
   Genes: AEB11505.1 or AEB11480.1

11. Dihydroneopterin triphosphate pyrophosphatase, EC 3.6.1.-, 3.6.1.67
   7,8-Dihydroneopterin 3'-triphosphate + H2O => Dihydroneopterin phosphate + PPi + 2 H+  (cytosol)
   Genes: AEB11478.1

12. Dihydroneopterin monophosphate dephosphorylase, EC 3.6.1.-
   H2O + Dihydroneopterin phosphate => Phosphate + Dihydroneopterin  (cytosol)
   Genes: AEB11478.1

13. 2-amino-4-hydroxy-6-(D-erythro-1,2,3-trihydroxypropyl)-7,8-dihydropteridine glycolaldehyde-lyase, EC 4.1.2.25
   Dihydroneopterin <=> Glycolaldehyde + 6-hydroxymethyl dihydropterin  (cytosol)
   Genes: AEB11048.1

14. ATP:2-amino-4-hydroxy-6-hydroxymethyl-7,8-dihydropteridine 6'-pyrophosphotransferase, EC 2.7.6.3
   ATP + 6-hydroxymethyl dihydropterin => AMP + H+ + 2-Amino-4-hydroxy-6-hydroxymethyl-7-8-dihydropteridinediphosphate  (cytosol)
   Genes: AEB11047.1

15. 7-aminomethyl-7-carbaguanine:NADP+ oxidoreductase, EC 1.7.1.13
   Base Q + 2 NADP <=> 7-Cyano-7-deazaguanine + 2 NADPH + 3 H+  (cytosol)
   Genes: AEB11531.1

Subsystem: Folate biosynthesis